KBase model GCF_000299095.1: Histidine metabolism
Organism: alpha proteobacterium HIMB5
11 reactions and 13 genes.
The model file names no subsystems; reactions are grouped by the subsystem or pathway that their identifiers have in BiGG, VMH, KEGG or MetaCyc, so a group may be only a fragment of its pathway.

reaction | equation | compartment | EC | gene rule | PMID
5-Amino-2-oxopentanoate:2-oxoglutarate aminotransferase | 2-Oxoglutarate + L-histidinol-phosphate ⇌ L-Glutamate + imidazole acetol-phosphate | cytosol | 2.6.1.9 | HIMB5_RS00205 | -
1-(5-phospho-D-ribosyl)-ATP:diphosphate phospho-alpha-D-ribosyl-transferase | ATP + PRPP → PPi + H+ + Phosphoribosyl-ATP | cytosol | 2.4.2.17 | HIMB5_RS05975 or HIMB5_RS05980 | -
Phosphoribosyl-ATP pyrophosphohydrolase | H2O + Phosphoribosyl-ATP → PPi + 2 H+ + Phosphoribosyl-AMP | cytosol | 3.6.1.31 | HIMB5_RS06780 and HIMB5_RS04355 | -
1-(5-phospho-D-ribosyl)-AMP 1,6-hydrolase | H2O + Phosphoribosyl-AMP ⇌ phosphoribosylformiminoaicar-phosphate | cytosol | 3.5.4.19 | HIMB5_RS06780 and HIMB5_RS04355 | -
N-(5'-Phospho-D-ribosylformimino)-5-amino-1- (5''-phospho-D-ribosyl)-4-imidazolecarboxamide ketol-isomerase | H+ + phosphoribosylformiminoaicar-phosphate ⇌ phosphoribulosylformimino-AICAR-phosphate | cytosol | 5.3.1.16 | HIMB5_RS06770 | -
Imidazole-glycerol-3-phosphate synthase | L-Glutamine + phosphoribulosylformimino-AICAR-phosphate → L-Glutamate + 2 H+ + D-erythro-imidazol-glycerol-phosphate + AICAR | cytosol | 2.4.2.-, 4.1.3.-, 4.3.2.10 | HIMB5_RS06775 and HIMB5_RS06765 | -
D-erythro-1-(Imidazol-4-yl)glycerol 3-phosphate hydro-lyase | D-erythro-imidazol-glycerol-phosphate → H2O + imidazole acetol-phosphate | cytosol | 4.2.1.19 | HIMB5_RS06760 | -
L-Histidinol-phosphate phosphohydrolase | H2O + L-histidinol-phosphate → Phosphate + L-Histidinol | cytosol | 3.1.3.15 | HIMB5_RS01835 | -
L-Histidinol:NAD+ oxidoreductase | NAD + L-Histidinol ⇌ NADH + H+ + L-Histidinal | cytosol | 1.1.1.23 | HIMB5_RS06010 | -
L-Histidinal:NAD+ oxidoreductase | H2O + NAD + L-Histidinal → NADH + 2 H+ + L-Histidine | cytosol | 1.1.1.23 | HIMB5_RS06010 | -
Imidazole acetaldehyde:NAD+ oxidoreductase | H2O + NAD + Imidazole acetaldehyde → NADH + 2 H+ + 4-Imidazoleacetate | cytosol | 1.2.1.3 | HIMB5_RS04845 and HIMB5_RS04200 | -

Genes: HIMB5_RS00205, HIMB5_RS05975, HIMB5_RS05980, HIMB5_RS01835, HIMB5_RS06010, HIMB5_RS06780, HIMB5_RS04355, HIMB5_RS06770, HIMB5_RS06775, HIMB5_RS06765, HIMB5_RS04845, HIMB5_RS04200, HIMB5_RS06760